One subsystem of No description (dengxiao01/model_contorl), a genome-scale metabolic model of Campylobacter jejuni subsp. jejuni NCTC 11168 = ATCC 700819: 14 reactions and 10 genes.
The model file names no subsystems; reactions are grouped by the subsystem or pathway that their identifiers have in BiGG, VMH, KEGG or MetaCyc, so a group may be only a fragment of its pathway.

- alpha-D-ribose 1-phosphate + hypoxanthine ⇌ inosine + phosphate in the generic compartment 1. mnxr132656 (EC 2.4.2.1, 2.4.2.15, 2.4.2.28), encoded by Cj1217c.
- inosine + NH4(+) ⇌ adenosine + H(+) + H2O in the generic compartment 1. mnxr190575 (EC 3.5.4.4), encoded by Cj1217c.
- alpha-D-ribose 1-phosphate + adenine ⇌ adenosine + phosphate in the generic compartment 1. mnxr133777 (EC 2.4.2.1, 2.4.2.28), encoded by Cj1217c.
- diphosphate + dIMP + H(+) ⇌ dITP + H2O in the generic compartment 1. mnxr145805 (EC 3.6.1.-, 3.6.1.19, 3.6.1.66, 3.6.1.9), encoded by Cj1374c.
- H(+) + dCTP + H2O ⇌ dUTP + NH4(+) in the generic compartment 1. mnxr155694 (EC 3.5.4.13), encoded by dcd;Cj1292.
- GMP + ATP ⇌ GDP + ADP in the generic compartment 1. mnxr188119 (EC 2.7.4.8), encoded by gmk;Cj1177.
- GDP + H(+) + phosphate ⇌ GTP + H2O in the generic compartment 1. mnxr188537 (EC 2.3.1.193, 2.7.7.4, 3.1.3.2, 3.6.1.15, 3.6.1.3, 3.6.1.5, 3.6.4.13, 3.6.5.1, 3.6.5.2, 3.6.5.3, 3.6.5.4, 3.6.5.5, 3.6.5.6, 3.6.5.n1), encoded by lepA;Cj1030c.
- XTP + H2O ⇌ XMP + diphosphate + H(+) in the generic compartment 1. mnxr188541 (EC 3.6.1.-, 3.6.1.19, 3.6.1.66, 3.6.1.9), encoded by Cj1374c.
- IMP + diphosphate + H(+) ⇌ ITP + H2O in the generic compartment 1. mnxr188549 (EC 3.6.1.-, 3.6.1.19, 3.6.1.66, 3.6.1.8, 3.6.1.9), encoded by Cj1374c.
- UDP + ADP ⇌ UMP + ATP in the generic compartment 1. mnxr188974 (EC 2.7.4.14, 2.7.4.22, 2.7.4.25, 2.7.4.4, 2.7.4.8), encoded by pyrH;Cj1274c.
- 5-phospho-alpha-D-ribose 1-diphosphate + uracil ⇌ UMP + diphosphate in the generic compartment 1. mnxr188980 (EC 2.4.2.10, 2.4.2.9), encoded by upp;Cj1286c.
- 5-phospho-alpha-D-ribose 1-diphosphate + adenine ⇌ diphosphate + AMP in the generic compartment 1. mnxr190607 (EC 2.4.2.7, 2.4.2.8), encoded by apt;Cj0927.
- ATP + AMP ⇌ 2 ADP in the generic compartment 1. mnxr95450 (EC 2.7.4.10, 2.7.4.3, 2.7.4.4, 2.7.4.8), encoded by adk;Cj0639c.
- dTDP + ADP ⇌ dTMP + ATP in the generic compartment 1. mnxr97804 (EC 2.7.4.12, 2.7.4.13, 2.7.4.9), encoded by tmk;Cj0766c.

Genes: Cj1217c, Cj1374c, dcd;Cj1292, gmk;Cj1177, lepA;Cj1030c, pyrH;Cj1274c, upp;Cj1286c, apt;Cj0927, adk;Cj0639c, tmk;Cj0766c

Subsystem: Nucleotide Salvage Pathway